One subsystem of Coprococcus_catus_GD_7_kbase_refined (hzauzqy/Exogenous-Nutrients), a genome-scale metabolic model of Pseudocoprococcus catus: 4 reactions and 3 genes.

- Dimethylallyl diphosphate + Isopentenyl diphosphate → Geranyl diphosphate + Diphosphate in the cytosol. Dimethylallyltranstransferase (EC 2.5.1.1), no gene assigned.
- Geranyl diphosphate + Isopentenyl diphosphate → Farnesyl diphosphate + Diphosphate in the cytosol. Geranyltranstransferase (EC 2.5.1.10), encoded by Coprococcus_catus_GD7.fna_assembly.RAST.CDS.107.
- Farnesyl diphosphate + Isopentenyl diphosphate → Diphosphate + trans,trans,cis-Geranylgeranyl diphosphate in the cytosol. Farnesyltranstransferase (Trans, Trans, Cis-Geranylgeranyl Diphosphate-Generating) (EC 2.5.1.-), encoded by Coprococcus_catus_GD7.fna_assembly.RAST.CDS.3037.
- Coenzyme A + (R)-mevalonate + 2 Nicotinamide adenine dinucleotide phosphate ⇌ 2 proton + Hydroxymethylglutaryl-CoA + 2 Nicotinamide adenine dinucleotide phosphate - reduced in the cytosol. (R)-Mevalonate:NADP+ Oxidoreductase (Coa Acylating), encoded by Coprococcus_catus_GD7.fna_assembly.RAST.CDS.2751.

Subsystem: Cholesterol metabolism